One subsystem of Lactobacillus kunkeei strain LAce (Tjmoutinho/Lactobacillus), a genome-scale metabolic model of Apilactobacillus kunkeei: 80 reactions and 45 genes.
The model file names no subsystems; reactions are grouped by the subsystem or pathway that their identifiers have in BiGG, VMH, KEGG or MetaCyc, so a group may be only a fragment of its pathway.

- H2O [cytosol] + ATP [cytosol] + L-methionine R-oxide [extracellular] → ADP [cytosol] + Phosphate [cytosol] + H+ [cytosol] + L-methionine R-oxide [cytosol]. L-methionine R-oxide transport via ABC system, encoded by (148814_._20_._peg_._1103 or 148814_._20_._peg_._202 or 148814_._20_._peg_._500) and (148814_._20_._peg_._1105 or 148814_._20_._peg_._203 or 148814_._20_._peg_._501).
- H2O [cytosol] + ATP [cytosol] + Pb [cytosol] → ADP [cytosol] + Phosphate [cytosol] + H+ [cytosol] + Pb [extracellular]. Lead (Pb+2) ABC transporter, encoded by 148814_._20_._peg_._916.
- Glycine [extracellular] + H+ [extracellular] ⇌ Glycine [cytosol] + H+ [cytosol]. glycine transport in/out via proton symport (EC 2.A.3.1.-), encoded by 148814_._20_._peg_._1328 or 148814_._20_._peg_._1329 or 148814_._20_._peg_._565.
- H2O [cytosol] + ATP [cytosol] + L-alanylglycine [extracellular] → ADP [cytosol] + Phosphate [cytosol] + H+ [cytosol] + L-alanylglycine [cytosol]. oligopeptide-transporting ATPase (EC 3.6.3.23, 3.A.1.5.-), encoded by 148814_._20_._peg_._1038 or 148814_._20_._peg_._1040 or 148814_._20_._peg_._1039 or (148814_._20_._peg_._1042 or 148814_._20_._peg_._1185 or 148814_._20_._peg_._1219 or 148814_._20_._peg_._1220 or 148814_._20_._peg_._1357 or 148814_._20_._peg_._46).
- H2O [cytosol] + ATP [cytosol] + ala-L-Thr-L [extracellular] → ADP [cytosol] + Phosphate [cytosol] + H+ [cytosol] + ala-L-Thr-L [cytosol]. Dipeptide transport via ABC system (ala-thr) (EC 3.A.1.5.-), encoded by 148814_._20_._peg_._1038 or 148814_._20_._peg_._1040 or 148814_._20_._peg_._1039 or (148814_._20_._peg_._1042 or 148814_._20_._peg_._1185 or 148814_._20_._peg_._1219 or 148814_._20_._peg_._1220 or 148814_._20_._peg_._1357 or 148814_._20_._peg_._46).
- H2O [cytosol] + ATP [cytosol] + ala-L-glu-L [extracellular] → ADP [cytosol] + Phosphate [cytosol] + H+ [cytosol] + ala-L-glu-L [cytosol]. Dipeptide transport via ABC system (ala-glu) (EC 3.A.1.5.-), encoded by 148814_._20_._peg_._1038 or 148814_._20_._peg_._1040 or 148814_._20_._peg_._1039 or (148814_._20_._peg_._1042 or 148814_._20_._peg_._1185 or 148814_._20_._peg_._1219 or 148814_._20_._peg_._1220 or 148814_._20_._peg_._1357 or 148814_._20_._peg_._46).
- H2O [cytosol] + ATP [cytosol] + Cd2+ [cytosol] → ADP [cytosol] + Phosphate [cytosol] + H+ [cytosol] + Cd2+ [extracellular]. Cadmium-translocating P-type ATPase (EC 3.6.3.3, 3.6.3.46, 3.A.3.-.-), encoded by 148814_._20_._peg_._916.
- H2O [cytosol] → H2O [extracellular]. H2Ot5, no gene assigned.
- L-Glutamate [extracellular] + Na+ [extracellular] ⇌ L-Glutamate [cytosol] + Na+ [cytosol]. Na+/glutamate symport, encoded by 148814_._20_._peg_._103.
- H2O [cytosol] + ATP [cytosol] + Cys-Gly [extracellular] → ADP [cytosol] + Phosphate [cytosol] + H+ [cytosol] + Cys-Gly [cytosol]. oligopeptide-transporting ATPase (EC 3.6.3.23, 3.A.1.5.-), encoded by 148814_._20_._peg_._1038 or 148814_._20_._peg_._1040 or 148814_._20_._peg_._1039 or (148814_._20_._peg_._1042 or 148814_._20_._peg_._1185 or 148814_._20_._peg_._1219 or 148814_._20_._peg_._1220 or 148814_._20_._peg_._1357 or 148814_._20_._peg_._46).
- H+ [extracellular] + GLCN [extracellular] ⇌ H+ [cytosol] + GLCN [cytosol]. D-gluconate transport via proton symport, reversible, encoded by 148814_._20_._peg_._934.
- NH3 [extracellular] ⇌ NH3 [cytosol]. Ammonia transport via diffusion, encoded by 148814_._20_._peg_._199.
- L-Arginine [extracellular] + Ornithine [cytosol] ⇌ L-Arginine [cytosol] + Ornithine [extracellular]. arginine/ornithine antiporter, encoded by 148814_._20_._peg_._874.
- H2O [cytosol] + ATP [cytosol] + Gly-Met [extracellular] → ADP [cytosol] + Phosphate [cytosol] + H+ [cytosol] + Gly-Met [cytosol]. oligopeptide-transporting ATPase (EC 3.6.3.23, 3.A.1.5.-), encoded by 148814_._20_._peg_._1038 or 148814_._20_._peg_._1040 or 148814_._20_._peg_._1039 or (148814_._20_._peg_._1042 or 148814_._20_._peg_._1185 or 148814_._20_._peg_._1219 or 148814_._20_._peg_._1220 or 148814_._20_._peg_._1357 or 148814_._20_._peg_._46).
- H2O [cytosol] + ATP [cytosol] + Phosphate [extracellular] ⇌ ADP [cytosol] + 2 Phosphate [cytosol] + H+ [cytosol]. phosphate-transporting ATPase (EC 3.6.3.27, 3.A.1.7.-, 7.3.2.1), encoded by (148814_._20_._peg_._938 or 148814_._20_._peg_._939) and (148814_._20_._peg_._942 or 148814_._20_._peg_._943) and 148814_._20_._peg_._940 and 148814_._20_._peg_._941.
- H2O [cytosol] + ATP [cytosol] + L-Methionine [extracellular] → ADP [cytosol] + Phosphate [cytosol] + L-Methionine [cytosol] + H+ [cytosol]. nonpolar-amino-acid-transporting ATPase (EC 3.6.3.22), encoded by (148814_._20_._peg_._1103 or 148814_._20_._peg_._202 or 148814_._20_._peg_._500) and (148814_._20_._peg_._1105 or 148814_._20_._peg_._203 or 148814_._20_._peg_._501).
- H2O [cytosol] + ATP [cytosol] + ala-L-asp-L [extracellular] → ADP [cytosol] + Phosphate [cytosol] + H+ [cytosol] + ala-L-asp-L [cytosol]. oligopeptide-transporting ATPase (EC 3.6.3.23, 3.A.1.5.-), encoded by 148814_._20_._peg_._1038 or 148814_._20_._peg_._1040 or 148814_._20_._peg_._1039 or (148814_._20_._peg_._1042 or 148814_._20_._peg_._1185 or 148814_._20_._peg_._1219 or 148814_._20_._peg_._1220 or 148814_._20_._peg_._1357 or 148814_._20_._peg_._46).
- H2O [cytosol] + ATP [cytosol] + Gly-Phe [extracellular] → ADP [cytosol] + Phosphate [cytosol] + H+ [cytosol] + Gly-Phe [cytosol]. Gly-Phe ABC transporters (EC 3.A.1.5.-), encoded by 148814_._20_._peg_._1038 or 148814_._20_._peg_._1040 or 148814_._20_._peg_._1039 or (148814_._20_._peg_._1042 or 148814_._20_._peg_._1185 or 148814_._20_._peg_._1219 or 148814_._20_._peg_._1220 or 148814_._20_._peg_._1357 or 148814_._20_._peg_._46).
- H+ [extracellular] + D-Serine [extracellular] ⇌ H+ [cytosol] + D-Serine [cytosol]. D-serine transport via proton symport (EC 2.A.3.1.-), encoded by 148814_._20_._peg_._1328 or 148814_._20_._peg_._1329 or 148814_._20_._peg_._565.
- L-Serine [extracellular] + H+ [extracellular] ⇌ L-Serine [cytosol] + H+ [cytosol]. SERt2 (EC 2.A.42.-.-), encoded by 148814_._20_._peg_._1328 or 148814_._20_._peg_._1329 or 148814_._20_._peg_._565.
- H2O [cytosol] + ATP [cytosol] + D-Methionine [extracellular] → ADP [cytosol] + Phosphate [cytosol] + H+ [cytosol] + D-Methionine [cytosol]. D-methionine transport via ABC system (EC 7.4.2.j), encoded by (148814_._20_._peg_._1103 or 148814_._20_._peg_._202 or 148814_._20_._peg_._500) and (148814_._20_._peg_._1105 or 148814_._20_._peg_._203 or 148814_._20_._peg_._501).
- H2O [cytosol] + ATP [cytosol] + Butyro-betaine [extracellular] → ADP [cytosol] + Phosphate [cytosol] + H+ [cytosol] + Butyro-betaine [cytosol]. Butyro-betaine ABC transport, encoded by 148814_._20_._peg_._1110 and 148814_._20_._peg_._1111 and 148814_._20_._peg_._1112.
- H2O [cytosol] + ATP [cytosol] + Gly-Cys [extracellular] → ADP [cytosol] + Phosphate [cytosol] + H+ [cytosol] + Gly-Cys [cytosol]. Gly-Cys ABC transporters (EC 3.A.1.5.-), encoded by 148814_._20_._peg_._1038 or 148814_._20_._peg_._1040 or 148814_._20_._peg_._1039 or (148814_._20_._peg_._1042 or 148814_._20_._peg_._1185 or 148814_._20_._peg_._1219 or 148814_._20_._peg_._1220 or 148814_._20_._peg_._1357 or 148814_._20_._peg_._46).
- H+ [extracellular] + XAN [extracellular] ⇌ H+ [cytosol] + XAN [cytosol]. Xanthine ion-coupled transport (EC 2.A.40.-.-), encoded by 148814_._20_._peg_._1074.
- H2O [cytosol] + ATP [cytosol] + Gly-Gln [extracellular] → ADP [cytosol] + Phosphate [cytosol] + H+ [cytosol] + Gly-Gln [cytosol]. oligopeptide-transporting ATPase (EC 3.6.3.23, 3.A.1.5.-), encoded by 148814_._20_._peg_._1038 or 148814_._20_._peg_._1040 or 148814_._20_._peg_._1039 or (148814_._20_._peg_._1042 or 148814_._20_._peg_._1185 or 148814_._20_._peg_._1219 or 148814_._20_._peg_._1220 or 148814_._20_._peg_._1357 or 148814_._20_._peg_._46).
- H+ [extracellular] + D-Alanine [extracellular] ⇌ H+ [cytosol] + D-Alanine [cytosol]. D-alanine transport via proton symport (EC 2.A.3.1.-), encoded by (148814_._20_._peg_._1328 or 148814_._20_._peg_._1329 or 148814_._20_._peg_._565) or (148814_._20_._peg_._1328 or 148814_._20_._peg_._1329 or 148814_._20_._peg_._565).
- H2O [cytosol] + ATP [cytosol] + Mg [extracellular] → ADP [cytosol] + Phosphate [cytosol] + H+ [cytosol] + Mg [cytosol]. Mg2+-importing ATPase (EC 3.6.3.2, 7.2.2.m), no gene assigned.
- L-Lysine [extracellular] + H+ [extracellular] ⇌ L-Lysine [cytosol] + H+ [cytosol]. L-lysine reversible transport via proton symport, encoded by 148814_._20_._peg_._1012.
- H2O [cytosol] + ATP [cytosol] + BET [extracellular] → ADP [cytosol] + Phosphate [cytosol] + H+ [cytosol] + BET [cytosol]. Glycine betaine transport via ABC system (EC 3.A.1.12.-), encoded by (148814_._20_._peg_._1110 and 148814_._20_._peg_._1111 and 148814_._20_._peg_._1112) or 148814_._20_._peg_._1110.
- H2O [cytosol] + ATP [cytosol] + Gly-Tyr [extracellular] → ADP [cytosol] + Phosphate [cytosol] + H+ [cytosol] + Gly-Tyr [cytosol]. Gly-Try ABC transporters (EC 3.A.1.5.-), encoded by 148814_._20_._peg_._1038 or 148814_._20_._peg_._1040 or 148814_._20_._peg_._1039 or (148814_._20_._peg_._1042 or 148814_._20_._peg_._1185 or 148814_._20_._peg_._1219 or 148814_._20_._peg_._1220 or 148814_._20_._peg_._1357 or 148814_._20_._peg_._46).
- H2O [cytosol] + ATP [cytosol] + fe3 [extracellular] → ADP [cytosol] + Phosphate [cytosol] + H+ [cytosol] + fe3 [cytosol]. ATP phosphohydrolase (ferric-ion-transporting) (EC 3.6.3.30, 7.2.2.e), no gene assigned.
- H+ [cytosol] + Na+ [extracellular] ⇌ H+ [extracellular] + Na+ [cytosol]. Proton sodium antiport, encoded by 148814_._20_._peg_._64 or 148814_._20_._peg_._430 or 148814_._20_._peg_._430.
- Mn2+ [extracellular] + H+ [extracellular] → Mn2+ [cytosol] + H+ [cytosol]. manganese transport in via proton symport (EC 2.A.55.-.-), encoded by 148814_._20_._peg_._1199 or 148814_._20_._peg_._79.
- H2O [cytosol] + ATP [cytosol] + ARSENOBETAINE [extracellular] → ADP [cytosol] + Phosphate [cytosol] + H+ [cytosol] + ARSENOBETAINE [cytosol]. arsenobetaine transport in via ABC system, encoded by 148814_._20_._peg_._1110 and 148814_._20_._peg_._1111 and 148814_._20_._peg_._1112.
- H2O [cytosol] + ATP [cytosol] + L-Methionine S-oxide [extracellular] → ADP [cytosol] + Phosphate [cytosol] + H+ [cytosol] + L-Methionine S-oxide [cytosol]. L-methionine S-oxide transport via ABC system, encoded by (148814_._20_._peg_._1103 or 148814_._20_._peg_._202 or 148814_._20_._peg_._500) and (148814_._20_._peg_._1105 or 148814_._20_._peg_._203 or 148814_._20_._peg_._501).
- H2O [cytosol] + ATP [cytosol] + Hg2+ [cytosol] → ADP [cytosol] + Phosphate [cytosol] + H+ [cytosol] + Hg2+ [extracellular]. Mercury (Hg+2) ABC transporter, encoded by 148814_._20_._peg_._916.
- H2O [cytosol] + ATP [cytosol] + Ala-Leu [extracellular] → ADP [cytosol] + Phosphate [cytosol] + H+ [cytosol] + Ala-Leu [cytosol]. oligopeptide-transporting ATPase (EC 3.6.3.23, 3.A.1.5.-), encoded by 148814_._20_._peg_._1038 or 148814_._20_._peg_._1040 or 148814_._20_._peg_._1039 or (148814_._20_._peg_._1042 or 148814_._20_._peg_._1185 or 148814_._20_._peg_._1219 or 148814_._20_._peg_._1220 or 148814_._20_._peg_._1357 or 148814_._20_._peg_._46).
- H2O [cytosol] + ATP [cytosol] + gly-asp-L [extracellular] → ADP [cytosol] + Phosphate [cytosol] + H+ [cytosol] + gly-asp-L [cytosol]. oligopeptide-transporting ATPase (EC 3.6.3.23), encoded by 148814_._20_._peg_._1038 or 148814_._20_._peg_._1040 or 148814_._20_._peg_._1039 or (148814_._20_._peg_._1042 or 148814_._20_._peg_._1185 or 148814_._20_._peg_._1219 or 148814_._20_._peg_._1220 or 148814_._20_._peg_._1357 or 148814_._20_._peg_._46).
- H2O [cytosol] + ATP [cytosol] + D-Ribose [extracellular] → ADP [cytosol] + Phosphate [cytosol] + H+ [cytosol] + D-Ribose [cytosol]. monosaccharide-transporting ATPase (EC 3.6.3.17), encoded by 148814_._20_._peg_._935.
- H+ [extracellular] + HYXN [extracellular] ⇌ H+ [cytosol] + HYXN [cytosol]. Hypoxanthine ion-coupled transport, encoded by 148814_._20_._peg_._1333.
- H2O [cytosol] + ATP [cytosol] + crotonobetaine [extracellular] → ADP [cytosol] + Phosphate [cytosol] + H+ [cytosol] + crotonobetaine [cytosol]. Crotono-betaine ABC transport, encoded by 148814_._20_._peg_._1110 and 148814_._20_._peg_._1111 and 148814_._20_._peg_._1112.
- H2O [cytosol] + ATP [cytosol] + gly-pro-L [extracellular] → ADP [cytosol] + Phosphate [cytosol] + H+ [cytosol] + gly-pro-L [cytosol]. Dipeptide transport via ABC system (gly-pro-L) (EC 3.A.1.5.-), encoded by 148814_._20_._peg_._1038 or 148814_._20_._peg_._1040 or 148814_._20_._peg_._1039 or (148814_._20_._peg_._1042 or 148814_._20_._peg_._1185 or 148814_._20_._peg_._1219 or 148814_._20_._peg_._1220 or 148814_._20_._peg_._1357 or 148814_._20_._peg_._46).
- H2O [cytosol] + ATP [cytosol] + Gly-Leu [extracellular] → ADP [cytosol] + Phosphate [cytosol] + H+ [cytosol] + Gly-Leu [cytosol]. Gly-Leu ABC transporters (EC 3.A.1.5.-), encoded by 148814_._20_._peg_._1038 or 148814_._20_._peg_._1040 or 148814_._20_._peg_._1039 or (148814_._20_._peg_._1042 or 148814_._20_._peg_._1185 or 148814_._20_._peg_._1219 or 148814_._20_._peg_._1220 or 148814_._20_._peg_._1357 or 148814_._20_._peg_._46).
- H2O [cytosol] + ATP [cytosol] + BIOT [extracellular] → ADP [cytosol] + Phosphate [cytosol] + H+ [cytosol] + BIOT [cytosol]. Biotin ABC transporter, encoded by 148814_._20_._peg_._178.
- O2 [extracellular] ⇌ O2 [cytosol]. O2 transport via diffusion, no gene assigned.
- H2O [cytosol] + ATP [cytosol] + gly-glu-L [extracellular] → ADP [cytosol] + Phosphate [cytosol] + H+ [cytosol] + gly-glu-L [cytosol]. Dipeptide transport via ABC system (gly-glu), encoded by 148814_._20_._peg_._1038 or 148814_._20_._peg_._1040 or 148814_._20_._peg_._1039 or (148814_._20_._peg_._1042 or 148814_._20_._peg_._1185 or 148814_._20_._peg_._1219 or 148814_._20_._peg_._1220 or 148814_._20_._peg_._1357 or 148814_._20_._peg_._46).
- H2O [cytosol] + ATP [cytosol] + Ala-Gln [extracellular] → ADP [cytosol] + Phosphate [cytosol] + H+ [cytosol] + Ala-Gln [cytosol]. oligopeptide-transporting ATPase (EC 3.6.3.23, 3.A.1.5.-), encoded by 148814_._20_._peg_._1038 or 148814_._20_._peg_._1040 or 148814_._20_._peg_._1039 or (148814_._20_._peg_._1042 or 148814_._20_._peg_._1185 or 148814_._20_._peg_._1219 or 148814_._20_._peg_._1220 or 148814_._20_._peg_._1357 or 148814_._20_._peg_._46).
- H+ [extracellular] + Uracil [extracellular] ⇌ H+ [cytosol] + Uracil [cytosol]. Uracil permease (EC 2.A.40.-.-), encoded by 148814_._20_._peg_._806.
- H2O [cytosol] + ATP [cytosol] + met-L-ala-L [extracellular] → ADP [cytosol] + Phosphate [cytosol] + H+ [cytosol] + met-L-ala-L [cytosol]. Dipeptide transport via ABC system (met-ala) (EC 3.A.1.5.-), encoded by 148814_._20_._peg_._1038 or 148814_._20_._peg_._1040 or 148814_._20_._peg_._1039 or (148814_._20_._peg_._1042 or 148814_._20_._peg_._1185 or 148814_._20_._peg_._1219 or 148814_._20_._peg_._1220 or 148814_._20_._peg_._1357 or 148814_._20_._peg_._46).
- H2O [cytosol] + ATP [cytosol] + gly-asn-L [extracellular] → ADP [cytosol] + Phosphate [cytosol] + H+ [cytosol] + gly-asn-L [cytosol]. Dipeptide transport via ABC system (gly-asn) (EC 3.A.1.5.-), encoded by 148814_._20_._peg_._1038 or 148814_._20_._peg_._1040 or 148814_._20_._peg_._1039 or (148814_._20_._peg_._1042 or 148814_._20_._peg_._1185 or 148814_._20_._peg_._1219 or 148814_._20_._peg_._1220 or 148814_._20_._peg_._1357 or 148814_._20_._peg_._46).
- K+ [extracellular] ⇌ K+ [cytosol]. Potassium uptake (EC 1.A.1.-.-), encoded by 148814_._20_._peg_._1295 or 148814_._20_._peg_._1296.
- H2O [cytosol] + ATP [cytosol] + Ala-His [extracellular] → ADP [cytosol] + Phosphate [cytosol] + H+ [cytosol] + Ala-His [cytosol]. oligopeptide-transporting ATPase (EC 3.6.3.23, 3.A.1.5.-), encoded by 148814_._20_._peg_._1038 or 148814_._20_._peg_._1040 or 148814_._20_._peg_._1039 or (148814_._20_._peg_._1042 or 148814_._20_._peg_._1185 or 148814_._20_._peg_._1219 or 148814_._20_._peg_._1220 or 148814_._20_._peg_._1357 or 148814_._20_._peg_._46).
- H2O [cytosol] + ATP [cytosol] + Thiamin [extracellular] → ADP [cytosol] + Phosphate [cytosol] + H+ [cytosol] + Thiamin [cytosol]. thiamine transport via ABC system (EC 7.6.2.p), encoded by 148814_._20_._peg_._1069.
- CO2 [extracellular] ⇌ CO2 [cytosol]. CO2 transporter via diffusion, no gene assigned.
- Menaquinone 7 [extracellular] → Menaquinone 7 [cytosol]. Menaquinone transport, no gene assigned.
- NAD [cytosol] + 2.8 H+ [extracellular] + 2-Demethylmenaquinol 8 [cytosol] → NADH [cytosol] + 3.8 H+ [cytosol] + 2-Demethylmenaquinone 8 [cytosol]. NADH dehydrogenase (demethylmenaquinone-8 & 2.8 protons) (EC 1.6.5.3), no gene assigned.
- NADP [extracellular] → NADP [cytosol]. NADP transporter, no gene assigned.
- H+ [extracellular] + GMP [extracellular] → H+ [cytosol] + GMP [cytosol]. GMP transport via proton symport, no gene assigned.
- H+ [extracellular] + 4-Hydroxybenzoate [extracellular] → H+ [cytosol] + 4-Hydroxybenzoate [cytosol]. 4-Hydroxybenzoate transport via proton symport, no gene assigned.
- L-Arginine [extracellular] + H+ [extracellular] → L-Arginine [cytosol] + H+ [cytosol]. ARGt2, no gene assigned.
- H+ [extracellular] + L-Valine [extracellular] → H+ [cytosol] + L-Valine [cytosol]. L-valine transport in via proton symport, no gene assigned.
- H+ [extracellular] + ocdca [extracellular] → H+ [cytosol] + ocdca [cytosol]. Octadecanoate transport via proton symport, no gene assigned.
- H+ [extracellular] + L-Isoleucine [extracellular] → H+ [cytosol] + L-Isoleucine [cytosol]. Branched chain amino acid:H+ symporter (Isoleucine), no gene assigned.
- dGTP [extracellular] → dGTP [cytosol]. Dinucleoside transport (dGTP), no gene assigned.
- H2O [cytosol] + ATP [cytosol] + Cobinamide [extracellular] → ADP [cytosol] + Phosphate [cytosol] + H+ [cytosol] + Cobinamide [cytosol]. Cobinamide transport via ABC system (EC 7.6.2.g), no gene assigned.
- Sulfate [extracellular] + H+ [extracellular] → Sulfate [cytosol] + H+ [cytosol]. sulfate transport in via proton symport (EC 2.A.53.-.-), no gene assigned.
- H+ [extracellular] + Putrescine [extracellular] → H+ [cytosol] + Putrescine [cytosol]. Transport of putrescine, extracellular, no gene assigned.
- Zn2+ [extracellular] + H+ [cytosol] + K+ [cytosol] → Zn2+ [cytosol] + H+ [extracellular] + K+ [extracellular]. ZN2t4, no gene assigned.
- CoA [extracellular] → CoA [cytosol]. CoA transporter, no gene assigned.
- Ca2+ [extracellular] + H+ [cytosol] → Ca2+ [cytosol] + H+ [extracellular]. calcium transport in/out via proton antiporter (EC 2.A.19.-.-), no gene assigned.
- H2O [cytosol] + ATP [cytosol] + Spermidine [extracellular] → ADP [cytosol] + Phosphate [cytosol] + H+ [cytosol] + Spermidine [cytosol]. spermidine transport via ABC system (EC 3.6.3.31), no gene assigned.
- L-Tryptophan [extracellular] + H+ [extracellular] → L-Tryptophan [cytosol] + H+ [cytosol]. L-tryptophan transport in via proton symport (EC 2.A.3.1.-), no gene assigned.
- H+ [extracellular] + Riboflavin [extracellular] → H+ [cytosol] + Riboflavin [cytosol]. riboflavin transport in via proton symport, no gene assigned.
- H+ [extracellular] + Dextrin [extracellular] → H+ [cytosol] + Dextrin [cytosol]. Dextrin transport in via proton symport, no gene assigned.
- Cl- [extracellular] → Cl- [cytosol]. chlorideion transport out via diffusion, no gene assigned.
- H2O [cytosol] + ATP [cytosol] + Heme [extracellular] → ADP [cytosol] + Phosphate [cytosol] + Heme [cytosol] + H+ [cytosol]. Heme transport via ABC system, no gene assigned.
- Co2+ [extracellular] → Co2+ [cytosol]. cobalt transport in/out via permease (no H+), no gene assigned.
- H+ [extracellular] + Folate [extracellular] → H+ [cytosol] + Folate [cytosol]. folate transport via proton simport, no gene assigned.
- H2O [cytosol] + ATP [cytosol] + Cu2+ [extracellular] → ADP [cytosol] + Phosphate [cytosol] + Cu2+ [cytosol] + H+ [cytosol]. Copper transport via ABC system, encoded by 148814_._20_._peg_._916.
- H2O [cytosol] + ATP [cytosol] + Cu2+ [cytosol] → ADP [cytosol] + Phosphate [cytosol] + Cu2+ [extracellular] + H+ [cytosol]. Copper-transporting ATPase (EC 3.6.3.-, 3.6.3.4, 3.A.3.-.-), encoded by 148814_._20_._peg_._916.

Subsystem: Transport